Pathway: Terpenoid backbone biosynthesis - Salmonella enterica subsp. enterica serovar Tennessee
KEGG pathway senc00900
Organism: Salmonella enterica subsp. enterica serovar Tennessee (Prokaryotes > Bacteria > Enterobacteria > Salmonella)
Derived from the reference map by orthology, which does not show that the pathway is active here.
Class: Metabolism > Metabolism of terpenoids and polyketides

C5 isoprenoid biosynthesis, non-mevalonate pathway (module M00096, complete in this genome)
1. D-Glyceraldehyde 3-phosphate + Pyruvate <=> 1-Deoxy-D-xylulose 5-phosphate. Pyruvate + D-Glyceraldehyde 3-phosphate <=> 1-Deoxy-D-xylulose 5-phosphate + CO2 (R05636, EC 2.2.1.7). Catalysed by 1-deoxy-D-xylulose-5-phosphate synthase: SEET0819_09065.
2. 1-Deoxy-D-xylulose 5-phosphate => 2-C-Methyl-D-erythritol 4-phosphate. 2-C-Methyl-D-erythritol 4-phosphate + NADP+ <=> 1-Deoxy-D-xylulose 5-phosphate + NADPH + H+ (R05688, EC 1.1.1.267). Catalysed by 1-deoxy-D-xylulose-5-phosphate reductoisomerase: SEET0819_08030.
3. 2-C-Methyl-D-erythritol 4-phosphate => 4-(Cytidine 5'-diphospho)-2-C-methyl-D-erythritol. 2-C-Methyl-D-erythritol 4-phosphate + CTP <=> 4-(Cytidine 5'-diphospho)-2-C-methyl-D-erythritol + Diphosphate (R05633, EC 2.7.7.60). Catalysed by 2-C-methyl-D-erythritol 4-phosphate cytidylyltransferase: SEET0819_21485.
4. 4-(Cytidine 5'-diphospho)-2-C-methyl-D-erythritol => 2-Phospho-4-(cytidine 5'-diphospho)-2-C-methyl-D-erythritol. 4-(Cytidine 5'-diphospho)-2-C-methyl-D-erythritol + ATP <=> 2-Phospho-4-(cytidine 5'-diphospho)-2-C-methyl-D-erythritol + ADP (R05634, EC 2.7.1.148). Catalysed by 4-diphosphocytidyl-2-C-methyl-D-erythritol kinase: SEET0819_15640.
5. 2-Phospho-4-(cytidine 5'-diphospho)-2-C-methyl-D-erythritol => 2-C-Methyl-D-erythritol 2,4-cyclodiphosphate. 2-Phospho-4-(cytidine 5'-diphospho)-2-C-methyl-D-erythritol <=> 2-C-Methyl-D-erythritol 2,4-cyclodiphosphate + CMP (R05637, EC 4.6.1.12). Catalysed by 2-C-methyl-D-erythritol 2,4-cyclodiphosphate synthase: ispF (SEET0819_21480).
6. 2-C-Methyl-D-erythritol 2,4-cyclodiphosphate => 1-Hydroxy-2-methyl-2-butenyl 4-diphosphate. 2-C-Methyl-D-erythritol 2,4-cyclodiphosphate + 2 Reduced ferredoxin <=> 1-Hydroxy-2-methyl-2-butenyl 4-diphosphate + H2O + 2 Oxidized ferredoxin (R08689, EC 1.17.7.1). Catalysed by (E)-4-hydroxy-3-methylbut-2-enyl-diphosphate synthase: SEET0819_20060. Alternatively: 1-Hydroxy-2-methyl-2-butenyl 4-diphosphate + H2O + Oxidized flavodoxin <=> 2-C-Methyl-D-erythritol 2,4-cyclodiphosphate + Reduced flavodoxin (R10859, EC 1.17.7.3). Catalysed by (E)-4-hydroxy-3-methylbut-2-enyl-diphosphate synthase: SEET0819_20060.
7. 1-Hydroxy-2-methyl-2-butenyl 4-diphosphate => Isopentenyl diphosphate. 1-Hydroxy-2-methyl-2-butenyl 4-diphosphate + 2 Reduced ferredoxin + 2 H+ <=> Isopentenyl diphosphate + 2 Oxidized ferredoxin + H2O (R05884, EC 1.17.7.4). Catalysed by 4-hydroxy-3-methylbut-2-en-1-yl diphosphate reductase: ispH (SEET0819_07140).
8. Isopentenyl diphosphate <=> Dimethylallyl diphosphate (R01123, EC 5.3.3.2). Catalysed by isopentenyl-diphosphate Delta-isomerase: SEET0819_22170.

C10-C20 isoprenoid biosynthesis, bacteria (module M00364, complete in this genome)
1. Dimethylallyl diphosphate + Isopentenyl diphosphate => Geranyl diphosphate. Dimethylallyl diphosphate + Isopentenyl diphosphate <=> Diphosphate + Geranyl diphosphate (R01658, EC 2.5.1.1). Catalysed by farnesyl diphosphate synthase: SEET0819_09070.
2. Geranyl diphosphate + Isopentenyl diphosphate => trans,trans-Farnesyl diphosphate. Geranyl diphosphate + Isopentenyl diphosphate <=> Diphosphate + trans,trans-Farnesyl diphosphate (R02003, EC 2.5.1.10). Catalysed by farnesyl diphosphate synthase: SEET0819_09070.
3. trans,trans-Farnesyl diphosphate + Isopentenyl diphosphate => Geranylgeranyl diphosphate. Reaction R02061. No gene is listed for this step.

Further reactions
Acetyl-CoA <=> Acetoacetyl-CoA. 2 Acetyl-CoA <=> CoA + Acetoacetyl-CoA (R00238, EC 2.3.1.9). Catalysed by acetyl-CoA C-acetyltransferase: SEET0819_21965.
trans-Anhydromevalonate 5-phosphate => Isopentenyl phosphate. trans-Anhydromevalonate 5-phosphate <=> Isopentenyl phosphate + CO2 (R12895, EC 4.1.1.126). Catalysed by flavin prenyltransferase: SEET0819_18875, SEET0819_21440.
1-Hydroxy-2-methyl-2-butenyl 4-diphosphate => Dimethylallyl diphosphate. Dimethylallyl diphosphate + 2 Oxidized ferredoxin + H2O <=> 1-Hydroxy-2-methyl-2-butenyl 4-diphosphate + 2 Reduced ferredoxin + 2 H+ (R08210, EC 1.17.7.4). Catalysed by 4-hydroxy-3-methylbut-2-en-1-yl diphosphate reductase: ispH.
trans,trans-Farnesyl diphosphate => di-trans,poly-cis-Undecaprenyl diphosphate. trans,trans-Farnesyl diphosphate + 8 Isopentenyl diphosphate <=> di-trans,poly-cis-Undecaprenyl diphosphate + 8 Diphosphate (R06447, EC 2.5.1.31). Catalysed by undecaprenyl diphosphate synthase: SEET0819_08035.
trans,trans-Farnesyl diphosphate => all-trans-Octaprenyl diphosphate. trans,trans-Farnesyl diphosphate + 5 Isopentenyl diphosphate <=> all-trans-Octaprenyl diphosphate + 5 Diphosphate (R09248, EC 2.5.1.90). Catalysed by octaprenyl-diphosphate synthase: SEET0819_00130.

Modules complete in this genome
C10-C20 isoprenoid biosynthesis, bacteria (M00364)
C5 isoprenoid biosynthesis, non-mevalonate pathway (M00096)
